One subsystem of YT_bin_37_pep (JianfengLiu1/Biohydrogen_GEMs_iMeta), a genome-scale metabolic model of an organism or community that the file does not name: 5 reactions and 5 genes.
The model file names no subsystems; reactions are grouped by the subsystem or pathway that their identifiers have in BiGG, VMH, KEGG or MetaCyc, so a group may be only a fragment of its pathway.

- D-Galactose 6-phosphate <-> D-Tagatose 6-phosphate in the cytosol. Galactose-6-phosphate isomerase, encoded by YT_bin_37_GM001005.
- CTP + D-Tagatose 6-phosphate -> CDP + H+ + D-Tagatose 1,6-biphosphate in the cytosol. CT6PT, encoded by YT_bin_37_GM000180 or YT_bin_37_GM000850.
- ITP + D-Tagatose 6-phosphate -> H+ + IDP + D-Tagatose 1,6-biphosphate in the cytosol. IT6PT, encoded by YT_bin_37_GM000389.
- D-Tagatose 6-phosphate + UTP -> H+ + D-Tagatose 1,6-biphosphate + UDP in the cytosol. UT6PT, encoded by YT_bin_37_GM000180 or YT_bin_37_GM000850.
- Beta D-Galactose -> D-Galactose in the cytosol. Aldose 1-epimerase (galactose) (EC 5.1.3.3), encoded by YT_bin_37_GM000233.

Subsystem: Galactose metabolism